Shigella flexneri 2a str. 301_GCF_000006925.2.seed (wupeng1998/PEAR): Starch and sucrose metabolism
Organism: Shigella flexneri 2a str. 301
12 reactions and 10 genes.
The model file names no subsystems; reactions are grouped by the subsystem or pathway that their identifiers have in BiGG, VMH, KEGG or MetaCyc, so a group may be only a fragment of its pathway.

1. ATP:alpha-D-glucose-1-phosphate adenylyltransferase, EC 2.7.7.27
   ATP + Glucose-1-phosphate -> PPi + ADPglucose  (cytosol)
   Genes: glgC [NP_709206.2]

2. Trehalose-6-phosphate phosphohydrolase, EC 3.1.3.12
   H2O + Trehalose 6-phosphate -> Phosphate + TRHL  (cytosol)
   Genes: otsB [NP_707789.2]

3. alpha,alpha-Trehalose glucohydrolase, EC 3.2.1.28
   H2O + TRHL <-> 2 D-Glucose  (cytosol)
   Genes: treA [NP_707106.2] or treF [NP_709297.1] or treF [NP_709297.1]

4. Amylomaltase (maltotetraose), EC 2.4.1.25, 2.4.1.8, 3.2.1.20
   Maltose + Maltotetraose <-> D-Glucose + Maltopentaose  (cytosol)
   Genes: malQ [NP_709193.1]

5. Maltose:phosphate 1-beta-D-glucosyltransferase, EC 2.4.1.8
   Phosphate + Maltose <-> D-Glucose + beta-D-Glucose 1-phosphate  (cytosol)
   Genes: glgP [NP_709204.1]

6. Amylomaltase (maltopentaose), EC 2.4.1.25, 2.4.1.8, 3.2.1.20
   Maltose + Maltopentaose <-> D-Glucose + Maltohexaose  (cytosol)
   Genes: malQ [NP_709193.1]

7. alpha,alpha-Trehalose-6-phosphate phosphoglucohydrolase, EC 3.2.1.122, 3.2.1.93
   H2O + Trehalose 6-phosphate <-> D-Glucose + D-glucose-6-phosphate  (cytosol)
   Genes: treC [NP_709962.2]

8. Amylomaltase (maltotriose), EC 2.4.1.25, 2.4.1.8, 3.2.1.20
   Maltose + Amylotriose <-> D-Glucose + Maltotetraose  (cytosol)
   Genes: malQ [NP_709193.1]

9. Maltodextrin glucosidase (maltotriose), EC 2.4.1.8, 3.2.1.20
   H2O + Amylotriose <-> D-Glucose + Maltose  (cytosol)
   Genes: malZ [NP_706291.1]

10. maltose glucohydrolase, EC 3.2.1.20
   H2O + Maltose -> 2 D-Glucose  (cytosol)
   Genes: malZ [NP_706291.1]

11. beta-D-Glucose 1-phosphate 1,6-phosphomutase, EC 5.4.2.6
   beta-D-Glucose 1-phosphate <-> beta-D-Glucose 6-phosphate  (cytosol)
   Genes: ycjU [NP_707223.1]

12. cellobiose glucohydrolase, EC 3.2.1.21, 3.2.1.74
   H2O + CELB -> 2 D-Glucose  (cytosol)
   Genes: bglX [NP_708033.1]